GCA_002925905.1 (dienerlab/2026_strain_course): 4-nitrophenol degradation I
Organism: an organism or community that the file does not name
5 reactions and 14 genes.

- H2O + NAD + 4-Hydroxymuconic semialdehyde => 2 H+ + NADH + Maleylacetate in the cytosol. 4-Hydroxymuconic-semialdehyde:NAD+ oxidoreductase (EC 1.2.1.61), encoded by PRDB01000001_1_1227 or PRDB01000001_1_718 or PRDB01000001_1_760 or PRDB01000001_1_866 or PRDB01000001_1_880 or PRDB01000002_1_49 or PRDB01000005_1_69 or PRDB01000006_1_224 or PRDB01000007_1_26 or PRDB01000007_1_68 or PRDB01000007_1_75 or PRDB01000008_1_181 or PRDB01000011_1_191.
- H+ + NADH + Maleylacetate => NAD + 3-Oxoadipate in the cytosol. 3-oxoadipate:NAD+ oxidoreductase (EC 1.3.1.32), encoded by PRDB01000001_1_1227 or PRDB01000001_1_718 or PRDB01000001_1_760 or PRDB01000001_1_866 or PRDB01000001_1_880 or PRDB01000002_1_49 or PRDB01000005_1_69 or PRDB01000006_1_224 or PRDB01000007_1_26 or PRDB01000007_1_68 or PRDB01000007_1_75 or PRDB01000008_1_181 or PRDB01000011_1_191.
- H+ + NADPH + Maleylacetate => NADP + 3-Oxoadipate in the cytosol. 3-oxoadipate:NADP+ oxidoreductase (EC 1.3.1.32), encoded by PRDB01000001_1_1227 or PRDB01000001_1_718 or PRDB01000001_1_760 or PRDB01000001_1_866 or PRDB01000001_1_880 or PRDB01000002_1_49 or PRDB01000005_1_69 or PRDB01000006_1_224 or PRDB01000007_1_26 or PRDB01000007_1_68 or PRDB01000007_1_75 or PRDB01000008_1_181 or PRDB01000011_1_191.
- H+ + NADPH + Chinone => NADP + Quinol in the cytosol. NADPH:p-benzoquinone oxidoreductase (EC 1.6.5.6), encoded by PRDB01000011_1_181.
- H+ + NADH + 5-Methylmaleylacetate => NAD + 2-Methyl-3-oxoadipate in the cytosol. maleylacetate reductase (EC 1.3.1.32), encoded by PRDB01000001_1_1227 or PRDB01000001_1_718 or PRDB01000001_1_760 or PRDB01000001_1_866 or PRDB01000001_1_880 or PRDB01000002_1_49 or PRDB01000005_1_69 or PRDB01000006_1_224 or PRDB01000007_1_26 or PRDB01000007_1_68 or PRDB01000007_1_75 or PRDB01000008_1_181 or PRDB01000011_1_191.